Pathway: Carbon metabolism - Trypanosoma brucei brucei
KEGG pathway tbr01200
Organism: Trypanosoma brucei brucei (Eukaryotes > Protists > Euglenozoa > Kinetoplasts)
Genes are placed on KEGG's reference pathway by orthology. The organism may not use every step.
Class: Pathway map

Carbon metabolism is the most basic aspect of life. This map presents an overall view of central carbon metabolism, where the number of carbons is shown for each compound denoted by a circle, excluding a cofactor (CoA, CoM, THF, or THMPT) that is replaced by an asterisk. The map contains carbon utilization pathways of glycolysis (map00010), pentose phosphate pathway (map00030), and citrate cycle (map00020), and six known carbon fixation pathways (map00710 and map00720) as well as some pathways of methane metabolism (map00680). The six carbon fixation pathways are: (1) reductive pentose phosphate cycle (Calvin cycle) in plants and cyanobacteria that perform oxygenic photosynthesis, (2) reductive citrate cycle in photosynthetic green sulfur bacteria and some chemolithoautotrophs, (3) 3-hydroxypropionate bi-cycle in photosynthetic green nonsulfur bacteria, two variants of 4-hydroxybutyrate pathways in Crenarchaeota called (4) hydroxypropionate-hydroxybutyrate cycle and (5) dicarboxylate-hydroxybutyrate cycle, and (6) reductive acetyl-CoA pathway in methanogenic bacteria.

Pentose phosphate pathway (Pentose phosphate cycle) (module M00004, complete in this genome):
1) beta-D-Glucose 6-phosphate => D-Glucono-1,5-lactone 6-phosphate. beta-D-Glucose 6-phosphate + NADP+ <=> D-Glucono-1,5-lactone 6-phosphate + NADPH + H+ (R02736, EC 1.1.1.363, 1.1.1.49). Catalysed by glucose-6-phosphate 1-dehydrogenase: Tb10.70.5200. Alternatively: beta-D-Glucose 6-phosphate + NAD+ <=> D-Glucono-1,5-lactone 6-phosphate + NADH + H+ (R10907, EC 1.1.1.363). Catalysed by glucose-6-phosphate 1-dehydrogenase: Tb10.70.5200.
2) D-Glucono-1,5-lactone 6-phosphate => 6-Phospho-D-gluconate. D-Glucono-1,5-lactone 6-phosphate + H2O <=> 6-Phospho-D-gluconate (R02035, EC 3.1.1.31). Catalysed by 6-phosphogluconolactonase: Tb11.02.4200.
3) 6-Phospho-D-gluconate => D-Ribulose 5-phosphate. 6-Phospho-D-gluconate + NADP+ <=> D-Ribulose 5-phosphate + CO2 + NADPH + H+ (R01528, EC 1.1.1.44). Catalysed by 6-phosphogluconate dehydrogenase: Tb09.211.3180. Alternatively: 6-Phospho-D-gluconate + NAD+ <=> D-Ribulose 5-phosphate + CO2 + NADH + H+ (R10221, EC 1.1.1.343). Catalysed by 6-phosphogluconate dehydrogenase: Tb09.211.3180.
4) D-Ribulose 5-phosphate <=> D-Xylulose 5-phosphate (R01529, EC 5.1.3.1). Catalysed by ribulose-phosphate 3-epimerase: Tb10.389.1530.
5) From the product of step 3: D-Ribulose 5-phosphate <=> D-Ribose 5-phosphate. D-Ribose 5-phosphate <=> D-Ribulose 5-phosphate (R01056, EC 5.3.1.6). Catalysed by ribose 5-phosphate isomerase B: Tb11.01.0700.
6) D-Ribose 5-phosphate + D-Xylulose 5-phosphate <=> Sedoheptulose 7-phosphate + D-Glyceraldehyde 3-phosphate. Sedoheptulose 7-phosphate + D-Glyceraldehyde 3-phosphate <=> D-Ribose 5-phosphate + D-Xylulose 5-phosphate (R01641, EC 2.2.1.1). Catalysed by transketolase: Tb927.8.6170.
7) Sedoheptulose 7-phosphate + D-Glyceraldehyde 3-phosphate <=> D-Erythrose 4-phosphate + D-Fructose 6-phosphate (R08575, EC 2.2.1.2). Catalysed by transaldolase: Tb927.8.5600.
8) D-Erythrose 4-phosphate + D-Xylulose 5-phosphate <=> D-Fructose 6-phosphate + D-Glyceraldehyde 3-phosphate. D-Fructose 6-phosphate + D-Glyceraldehyde 3-phosphate <=> D-Erythrose 4-phosphate + D-Xylulose 5-phosphate (R01067, EC 2.2.1.1). Catalysed by transketolase: Tb927.8.6170.
9) D-Fructose 6-phosphate <=> alpha-D-Glucose 6-phosphate. alpha-D-Glucose 6-phosphate <=> D-Fructose 6-phosphate (R13199, EC 5.3.1.9). Catalysed by glucose-6-phosphate isomerase: PGI (TB927.1.3830).
10) alpha-D-Glucose 6-phosphate <=> beta-D-Glucose 6-phosphate (R02739, EC 5.3.1.9). Catalysed by glucose-6-phosphate isomerase: PGI.

Glycolysis (Embden-Meyerhof pathway), glucose => pyruvate (module M00001, complete in this genome):
1) alpha-D-Glucose => alpha-D-Glucose 6-phosphate. ATP + alpha-D-Glucose <=> ADP + alpha-D-Glucose 6-phosphate (R01786, EC 2.7.1.1). Catalysed by hexokinase: Tb10.70.5800, Tb10.70.5820.
2) alpha-D-Glucose 6-phosphate <=> D-Fructose 6-phosphate. Reaction R13199 (PGI), as in step 9 of module M00004.
3) D-Fructose 6-phosphate => D-Fructose 1,6-bisphosphate. ATP + D-Fructose 6-phosphate <=> ADP + D-Fructose 1,6-bisphosphate (R00756, EC 2.7.1.11). Catalysed by 6-phosphofructokinase 1: Tb927.3.3270.
4) D-Fructose 1,6-bisphosphate <=> Glycerone phosphate + D-Glyceraldehyde 3-phosphate (R01068, EC 4.1.2.13). Catalysed by fructose-bisphosphate aldolase, class I: Tb10.70.1370.
5) Glycerone phosphate <=> D-Glyceraldehyde 3-phosphate. D-Glyceraldehyde 3-phosphate <=> Glycerone phosphate (R01015, EC 5.3.1.1). Catalysed by triosephosphate isomerase (TIM): Tb11.02.3210.
6) D-Glyceraldehyde 3-phosphate <=> 3-Phospho-D-glyceroyl phosphate. D-Glyceraldehyde 3-phosphate + Orthophosphate + NAD+ <=> 3-Phospho-D-glyceroyl phosphate + NADH + H+ (R01061, EC 1.2.1.12). Catalysed by glyceraldehyde 3-phosphate dehydrogenase (phosphorylating): Tb09.211.1370, Tb10.6k15.3850, Tb927.6.4280, Tb927.6.4300.
7) 3-Phospho-D-glyceroyl phosphate <=> 3-Phospho-D-glycerate. ATP + 3-Phospho-D-glycerate <=> ADP + 3-Phospho-D-glyceroyl phosphate (R01512, EC 2.7.2.3). Catalysed by phosphoglycerate kinase: PGKC (TB927.1.700), PGKB (TB927.1.710), PGKA (TB927.1.720).
8) 3-Phospho-D-glycerate <=> 2-Phospho-D-glycerate. 2-Phospho-D-glycerate <=> 3-Phospho-D-glycerate (R01518, EC 5.4.2.12). Catalysed by 2,3-bisphosphoglycerate-independent phosphoglycerate mutase: Tb10.6k15.2620.
9) 2-Phospho-D-glycerate <=> Phosphoenolpyruvate. 2-Phospho-D-glycerate <=> Phosphoenolpyruvate + H2O (R00658, EC 4.2.1.11). Catalysed by enolase 1/2/3: Tb10.70.4740, Tb11.01.8100.
10) Phosphoenolpyruvate => Pyruvate. ATP + Pyruvate <=> ADP + Phosphoenolpyruvate (R00200, EC 2.7.1.40). Catalysed by pyruvate kinase: Tb10.61.2680.

Glycine cleavage system (module M00621, complete in this genome):
1) Glycine + Lipoylprotein <=> [Protein]-S8-aminomethyldihydrolipoyllysine + CO2 (R03425, EC 1.4.4.2). Catalysed by glycine cleavage system P protein (glycine dehydrogenase): Tb927.7.1910.
2) [Protein]-S8-aminomethyldihydrolipoyllysine + Tetrahydrofolate <=> Dihydrolipoylprotein + 5,10-Methylenetetrahydrofolate + Ammonia (R04125, EC 2.1.2.10). Catalysed by glycine cleavage system T protein (aminomethyltransferase): Tb11.01.1440.
3) Dihydrolipoylprotein => Lipoylprotein. Dihydrolipoylprotein + NAD+ <=> Lipoylprotein + NADH + H+ (R03815, EC 1.8.1.4). Catalysed by dihydrolipoyl dehydrogenase: Tb11.01.8470, Tb927.3.4390, Tb927.4.5040, Tb927.8.7380.
4) From the substrate of step 2: Glycine + Tetrahydrofolate => Ammonia + 5,10-Methylenetetrahydrofolate. Glycine + Tetrahydrofolate + NAD+ <=> 5,10-Methylenetetrahydrofolate + Ammonia + CO2 + NADH + H+ (R01221, EC 1.4.1.27). Catalysed by glycine cleavage system P protein (glycine dehydrogenase): Tb927.7.1910; dihydrolipoyl dehydrogenase: Tb11.01.8470, Tb927.3.4390, Tb927.4.5040, Tb927.8.7380; glycine cleavage system T protein (aminomethyltransferase): Tb11.01.1440; glycine cleavage system H protein: Tb09.211.1380.

Citrate cycle, first carbon oxidation, oxaloacetate => 2-oxoglutarate (module M00010, complete in this genome):
1) Oxaloacetate + Acetyl-CoA <=> Citrate. Citrate + CoA <=> Acetyl-CoA + H2O + Oxaloacetate (R00351, EC 2.3.3.1). Catalysed by citrate synthase: Tb10.05.0150.
2) Citrate => Isocitrate. Citrate <=> cis-Aconitate + H2O (R01325, EC 4.2.1.3). Catalysed by aconitate hydratase: Tb10.61.2880. Then: Isocitrate <=> cis-Aconitate + H2O (R01900, EC 4.2.1.3). Catalysed by aconitate hydratase: Tb10.61.2880. Alternatively: Citrate <=> Isocitrate (R01324, EC 4.2.1.3). Catalysed by aconitate hydratase: Tb10.61.2880.
3) Isocitrate => 2-Oxoglutarate. Isocitrate + NADP+ <=> Oxalosuccinate + NADPH + H+ (R01899, EC 1.1.1.42). Catalysed by isocitrate dehydrogenase: Tb11.03.0230, Tb927.8.3690. Then: Oxalosuccinate <=> 2-Oxoglutarate + CO2 (R00268, EC 1.1.1.42). Catalysed by isocitrate dehydrogenase: Tb11.03.0230, Tb927.8.3690. Alternatively: Isocitrate + NADP+ <=> 2-Oxoglutarate + CO2 + NADPH + H+ (R00267, EC 1.1.1.42). Catalysed by isocitrate dehydrogenase: Tb11.03.0230, Tb927.8.3690.

Reductive pentose phosphate cycle (Calvin cycle) (module M00165, partly present):
1) CO2 + D-Ribulose 1,5-bisphosphate => 3-Phospho-D-glycerate. Reaction R00024. No gene is listed for this step.
2) 3-Phospho-D-glycerate <=> 3-Phospho-D-glyceroyl phosphate. Reaction R01512 (PGKC, PGKB, PGKA), as in step 7 of module M00001.
3) 3-Phospho-D-glyceroyl phosphate <=> D-Glyceraldehyde 3-phosphate. Reaction R01061 (Tb09.211.1370, Tb10.6k15.3850, Tb927.6.4280, Tb927.6.4300), as in step 6 of module M00001.
4) D-Glyceraldehyde 3-phosphate <=> Glycerone phosphate. Reaction R01015 (Tb11.02.3210), as in step 5 of module M00001.
5) D-Glyceraldehyde 3-phosphate + Glycerone phosphate <=> D-Fructose 1,6-bisphosphate. Reaction R01068 (Tb10.70.1370), as in step 4 of module M00001.
6) D-Fructose 1,6-bisphosphate => D-Fructose 6-phosphate. D-Fructose 1,6-bisphosphate + H2O <=> D-Fructose 6-phosphate + Orthophosphate (R00762, EC 3.1.3.11). Catalysed by fructose-1,6-bisphosphatase I: Tb09.211.0540.
7) D-Fructose 6-phosphate + D-Glyceraldehyde 3-phosphate <=> D-Erythrose 4-phosphate + D-Xylulose 5-phosphate. Reaction R01067 (Tb927.8.6170), as in step 8 of module M00004.
8) D-Erythrose 4-phosphate + Glycerone phosphate => Sedoheptulose 1,7-bisphosphate. Sedoheptulose 1,7-bisphosphate <=> Glycerone phosphate + D-Erythrose 4-phosphate (R01829, EC 4.1.2.13). Catalysed by fructose-bisphosphate aldolase, class I: Tb10.70.1370.
9) From the product of step 7: D-Erythrose 4-phosphate + D-Fructose 6-phosphate <=> Sedoheptulose 7-phosphate + D-Glyceraldehyde 3-phosphate. Reaction R08575 (Tb927.8.5600), as in step 7 of module M00004.
10) From the product of step 8: Sedoheptulose 1,7-bisphosphate => Sedoheptulose 7-phosphate. Sedoheptulose 1,7-bisphosphate + H2O <=> Sedoheptulose 7-phosphate + Orthophosphate (R01845, EC 3.1.3.37). Catalysed by sedoheptulose-bisphosphatase: Tb927.2.5800.
11) Sedoheptulose 7-phosphate + D-Glyceraldehyde 3-phosphate <=> D-Ribose 5-phosphate + D-Xylulose 5-phosphate. Reaction R01641 (Tb927.8.6170), as in step 6 of module M00004.
12) D-Ribose 5-phosphate <=> D-Ribulose 5-phosphate. Reaction R01056 (Tb11.01.0700), as in step 5 of module M00004.
13) From the product of step 11: D-Xylulose 5-phosphate <=> D-Ribulose 5-phosphate. Reaction R01529 (Tb10.389.1530), as in step 4 of module M00004.
14) D-Ribulose 5-phosphate => D-Ribulose 1,5-bisphosphate. Reaction R01523. No gene is listed for this step.

Citrate cycle (TCA cycle, Krebs cycle) (module M00009, partly present):
1) Acetyl-CoA + Oxaloacetate <=> Citrate. Reaction R00351 (Tb10.05.0150), as in step 1 of module M00010.
2) Citrate => Isocitrate. Reaction R01325 (Tb10.61.2880), as in step 2 of module M00010. Then: Reaction R01900 (Tb10.61.2880), as in step 2 of module M00010. Alternatively: Reaction R01324 (Tb10.61.2880), as in step 2 of module M00010.
3) Isocitrate => 2-Oxoglutarate. Reaction R01899 (Tb11.03.0230, Tb927.8.3690), as in step 3 of module M00010. Then: Reaction R00268 (Tb11.03.0230, Tb927.8.3690), as in step 3 of module M00010. Alternatively: Reaction R00267 (Tb11.03.0230, Tb927.8.3690), as in step 3 of module M00010.
4) 2-Oxoglutarate + Enzyme N6-(lipoyl)lysine => [Dihydrolipoyllysine-residue succinyltransferase] S-succinyldihydrolipoyllysine. 2-Oxoglutarate + Thiamin diphosphate <=> 3-Carboxy-1-hydroxypropyl-ThPP + CO2 (R00621, EC 1.2.4.2). Catalysed by 2-oxoglutarate dehydrogenase E1 component: Tb11.01.1740, Tb11.47.0004. Then: 3-Carboxy-1-hydroxypropyl-ThPP + Enzyme N6-(lipoyl)lysine <=> [Dihydrolipoyllysine-residue succinyltransferase] S-succinyldihydrolipoyllysine + Thiamin diphosphate (R03316, EC 1.2.4.2). Catalysed by 2-oxoglutarate dehydrogenase E1 component: Tb11.01.1740, Tb11.47.0004. Alternatively: 2-Oxoglutarate + Enzyme N6-(lipoyl)lysine <=> [Dihydrolipoyllysine-residue succinyltransferase] S-succinyldihydrolipoyllysine + CO2 (R01700, EC 1.2.4.2). Catalysed by 2-oxoglutarate dehydrogenase E1 component: Tb11.01.1740, Tb11.47.0004.
5) [Dihydrolipoyllysine-residue succinyltransferase] S-succinyldihydrolipoyllysine => Succinyl-CoA + Enzyme N6-(dihydrolipoyl)lysine. Succinyl-CoA + Enzyme N6-(dihydrolipoyl)lysine <=> CoA + [Dihydrolipoyllysine-residue succinyltransferase] S-succinyldihydrolipoyllysine (R02570, EC 2.3.1.61). Catalysed by 2-oxoglutarate dehydrogenase E2 component (dihydrolipoamide succinyltransferase): Tb11.01.3550.
6) Enzyme N6-(dihydrolipoyl)lysine => Enzyme N6-(lipoyl)lysine. Enzyme N6-(dihydrolipoyl)lysine + NAD+ <=> Enzyme N6-(lipoyl)lysine + NADH + H+ (R07618, EC 1.8.1.4). Catalysed by dihydrolipoyl dehydrogenase: Tb11.01.8470, Tb927.3.4390, Tb927.4.5040, Tb927.8.7380.
7) Succinyl-CoA <=> Succinate. GTP + Succinate + CoA <=> GDP + Orthophosphate + Succinyl-CoA (R00432, EC 6.2.1.4). Catalysed by succinyl-CoA synthetase alpha subunit: Tb927.3.2230; succinyl-CoA synthetase beta subunit: Tb10.6k15.3250. Alternatively: ITP + Succinate + CoA <=> IDP + Orthophosphate + Succinyl-CoA (R00727, EC 6.2.1.4). Catalysed by succinyl-CoA synthetase alpha subunit: Tb927.3.2230; succinyl-CoA synthetase beta subunit: Tb10.6k15.3250.
8) Succinate <=> Fumarate. Quinone + Succinate <=> Hydroquinone + Fumarate (R02164, EC 1.3.5.1). Catalysed by succinate dehydrogenase (ubiquinone) flavoprotein subunit: Tb927.8.6580; succinate dehydrogenase (ubiquinone) iron-sulfur subunit: Tb09.160.4380.
9) Fumarate <=> (S)-Malate. (S)-Malate <=> Fumarate + H2O (R01082, EC 4.2.1.2). Catalysed by fumarate hydratase, class I: Tb11.02.2700, Tb927.3.4500.
10) (S)-Malate <=> Oxaloacetate. (S)-Malate + NAD+ <=> Oxaloacetate + NADH + H+ (R00342, EC 1.1.1.37). Catalysed by malate dehydrogenase: Tb11.01.3040; malate dehydrogenase: Tb10.61.0980, Tb10.70.5110, Tb10.70.5120.

C4-dicarboxylic acid cycle, NAD - malic enzyme type (module M00171, partly present):
1) Phosphoenolpyruvate => Oxaloacetate. Reaction R00345. No gene is listed for this step.
2) Oxaloacetate <=> L-Aspartate. L-Aspartate + 2-Oxoglutarate <=> Oxaloacetate + L-Glutamate (R00355, EC 2.6.1.1). Catalysed by aspartate aminotransferase, cytoplasmic: Tb10.70.3710; aspartate aminotransferase, mitochondrial: Tb11.02.2740.
3) L-Aspartate <=> Oxaloacetate. Reaction R00355 (Tb10.70.3710, Tb11.02.2740), as in step 2 of module M00171.
4) Oxaloacetate <=> (S)-Malate. Reaction R00342 (Tb11.01.3040, Tb10.61.0980, Tb10.70.5110, Tb10.70.5120), as in step 10 of module M00009.
5) (S)-Malate <=> Pyruvate. (S)-Malate + NAD+ <=> Pyruvate + CO2 + NADH + H+ (R00214, EC 1.1.1.38). Catalysed by malate dehydrogenase (oxaloacetate-decarboxylating): Tb11.02.3120, Tb11.02.3130.
6) Pyruvate <=> L-Alanine. L-Alanine + 2-Oxoglutarate <=> Pyruvate + L-Glutamate (R00258, EC 2.6.1.2). Catalysed by alanine transaminase: TB927.1.3950.
7) L-Alanine <=> Pyruvate. Reaction R00258 (TB927.1.3950), as in step 6 of module M00171.
8) Pyruvate => Phosphoenolpyruvate. ATP + Pyruvate + Orthophosphate <=> AMP + Phosphoenolpyruvate + Diphosphate (R00206, EC 2.7.9.1). Catalysed by pyruvate, orthophosphate dikinase: Tb11.02.4150.

Further reactions:
3-Hydroxypropionyl-CoA => Propenoyl-CoA. 3-Hydroxypropionyl-CoA <=> Propenoyl-CoA + H2O (R03045, EC 4.2.1.17). Catalysed by enoyl-CoA hydratase: Tb927.3.4850.
Crotonoyl-CoA <=> (S)-3-Hydroxybutanoyl-CoA. (S)-3-Hydroxybutanoyl-CoA <=> Crotonoyl-CoA + H2O (R03026, EC 4.2.1.17). Catalysed by enoyl-CoA hydratase: Tb927.3.4850.
Acetate => Acetyl-CoA. ATP + Acetate + CoA <=> AMP + Diphosphate + Acetyl-CoA (R00235, EC 6.2.1.1). Catalysed by acetyl-CoA synthetase: Tb927.8.2520.
3-Hydroxypropionyl-CoA => 3-Hydroxypropanoate. 3-Hydroxypropanoate + CoA <=> 3-Hydroxypropionyl-CoA + H2O (R03158, EC 3.1.2.4). Catalysed by 3-hydroxyisobutyryl-CoA hydrolase: Tb11.01.8200.
Oxaloacetate => Phosphoenolpyruvate. ATP + Oxaloacetate <=> ADP + Phosphoenolpyruvate + CO2 (R00341, EC 4.1.1.49). Catalysed by phosphoenolpyruvate carboxykinase (ATP): Tb927.2.4210.
D-Ribose 5-phosphate <=> 5-Phospho-alpha-D-ribose 1-diphosphate. ATP + D-Ribose 5-phosphate <=> AMP + 5-Phospho-alpha-D-ribose 1-diphosphate (R01049, EC 2.7.6.1). Catalysed by ribose-phosphate pyrophosphokinase: Tb10.6k15.0970, Tb11.02.0530, Tb927.5.2960, Tb927.5.3170.
Pyruvate => Acetyl-CoA. Pyruvate + CoA + NAD+ <=> Acetyl-CoA + CO2 + NADH + H+ (R00209, EC 1.2.1.104). Catalysed by pyruvate dehydrogenase E1 component subunit alpha: Tb10.389.0890; pyruvate dehydrogenase E1 component subunit beta: Tb927.3.1790; dihydrolipoyl dehydrogenase: Tb11.01.8470, Tb927.3.4390, Tb927.4.5040, Tb927.8.7380; pyruvate dehydrogenase E2 component (dihydrolipoyllysine-residue acetyltransferase): Tb10.6k15.3080, Tb10.70.5380.
2-Oxoglutarate => Succinyl-CoA. 2-Oxoglutarate + CoA + NAD+ <=> Succinyl-CoA + CO2 + NADH + H+ (R08549, EC 1.2.1.105). Catalysed by 2-oxoglutarate dehydrogenase E1 component: Tb11.01.1740, Tb11.47.0004; dihydrolipoyl dehydrogenase: Tb11.01.8470, Tb927.3.4390, Tb927.4.5040, Tb927.8.7380; 2-oxoglutarate dehydrogenase E2 component (dihydrolipoamide succinyltransferase): Tb11.01.3550.
alpha-D-Glucose 6-phosphate <=> beta-D-Fructose 6-phosphate (R02740, EC 5.3.1.9). Catalysed by glucose-6-phosphate isomerase: PGI.

Modules complete in this genome:
Citrate cycle, first carbon oxidation, oxaloacetate => 2-oxoglutarate (M00010)
Glycolysis, core module involving three-carbon compounds (M00002)
Pentose phosphate pathway (Pentose phosphate cycle) (M00004)
PRPP biosynthesis, ribose-5P => PRPP (M00005)
Pentose phosphate pathway, oxidative phase, glucose-6P => ribulose-5P (M00006)
Glycolysis (Embden-Meyerhof pathway), glucose => pyruvate (M00001)
Pentose phosphate pathway, non-oxidative phase, fructose-6P => ribose-5P (M00007)
Glycine cleavage system (M00621)
Pyruvate oxidation, pyruvate => acetyl-CoA (M00307)
